Brevundimonas-naejangsanensis (paromita98/RECONSTRUCTION-OF-GENOME-SCALE-METABOLIC-MODEL): seleno-amino acid biosynthesis (plants)
Organism: Brevundimonas naejangsanensis
15 reactions and 10 genes.

- Acetyl-CoA + L-Serine -> CoA + O-Acetyl-L-serine in the cytosol. acetyl-CoA:L-serine O-acetyltransferase (EC 2.3.1.30), encoded by NZ_CP032707_1_2216846_2217652.
- O-Acetyl-L-serine + H2S -> Acetate + L-Cysteine in the cytosol. O3-acetyl-L-serine:hydrogen-sulfide 2-amino-2-carboxyethyltransferase (EC 2.5.1.47), encoded by NZ_CP032707_1_1770955_1771878.
- O-Acetyl-L-serine + H2S2O3 <-> H+ + Acetate + S-sulfocysteine in the cytosol. O3-Acetyl-L-serine acetate-lyase (adding hydrogen sulfide) (EC 2.5.1.47), encoded by NZ_CP032707_1_1770955_1771878.
- O-Acetyl-L-serine + Selenide <-> H+ + Acetate + L-Selenocysteine in the cytosol. cysteine synthase (Selenide) (EC 2.5.1.47), encoded by NZ_CP032707_1_1770955_1771878.
- H2O + L-Cysteine -> H+ + Pyruvate + NH3 + H2S in the cytosol. L-Cysteine hydrogen-sulfide-lyase (deaminating; pyruvate-forming) (EC 4.4.1.1, 4.2.1.15), encoded by NZ_CP032707_1_117154_118422 or NZ_CP032707_1_2207085_2208209 or NZ_CP032707_1_2831237_2832364 or NZ_CP032707_1_457311_458441 or NZ_CP032707_1_954593_955837.
- H2O + L-Cystine <-> Pyruvate + NH3 + Thiocysteine in the cytosol. L-Cystine L-Cysteine-lyase (deaminating) (EC 4.4.1.1, 4.2.1.15), encoded by NZ_CP032707_1_117154_118422 or NZ_CP032707_1_2207085_2208209 or NZ_CP032707_1_2831237_2832364 or NZ_CP032707_1_457311_458441 or NZ_CP032707_1_954593_955837.
- O-Acetyl-L-serine + Selenide -> H+ + Acetate + Selenocysteine in the cytosol. O3-Acetyl-L-serine acetate-lyase (adding hydrogen sulfide) (EC 2.5.1.47), encoded by NZ_CP032707_1_1770955_1771878.
- O-Acetyl-L-serine + H2S2O3 + trdrd -> H+ + Acetate + Sulfite + L-Cysteine + trdox in the cytosol. O3-acetyl-L-serine:thiosulfate 2-amino-2-carboxyethyltransferase (reducing, L-cysteine-forming) (EC 2.5.1.49), encoded by NZ_CP032707_1_117160_118422 or NZ_CP032707_1_1770955_1771878 or NZ_CP032707_1_2207076_2208209.
- H2O + Cystathionine -> Pyruvate + NH3 + Homocysteine in the cytosol. Cystathionine L-homocysteine-lyase (deaminating) (EC 4.4.1.13, 4.4.1.6, 4.4.1.8), encoded by NZ_CP032707_1_2831285_2832376.
- Homocysteine + 5-Methyltetrahydropteroyltri-L-glutamate -> L-Methionine + Tetrahydropteroyltri-L-glutamate in the cytosol. 5-Methyltetrahydropteroyltri-L-glutamate:L-homocysteine S-methyltransferase (EC 2.1.1.14), no gene assigned.
- 5-Methyltetrahydropteroyltri-L-glutamate + Selenohomocysteine <-> Tetrahydropteroyltri-L-glutamate + Selenomethionine in the cytosol. 5-methyltetrahydropteroyltri-L-glutamate:L-selenohomocysteine Se-methyltransferase (EC 2.1.1.14), no gene assigned.
- H2O + Selenocystathionine -> Pyruvate + NH3 + Selenohomocysteine in the cytosol. Selenocystathionine L-homocysteine-lyase (deaminating) (EC 4.4.1.13, 4.4.1.6, 4.4.1.8), encoded by NZ_CP032707_1_2831285_2832376.
- H2O + H+ + S-Alkyl-L-cysteine -> Pyruvate + NH3 + Alkyl thiol in the cytosol. S-Alkyl-L-cysteine alkylthiol-lyase (deaminating) (EC 4.4.1.13, 4.4.1.6, 4.4.1.8), encoded by NZ_CP032707_1_2831285_2832376.
- H2O + H+ + S-Aryl-L-cysteine -> Pyruvate + NH3 + RSH in the cytosol. RS-CH2-CH(NH3+)COO- thiol-lyase (deaminating) (EC 4.4.1.13, 4.4.1.6, 4.4.1.8), encoded by NZ_CP032707_1_2831285_2832376.
- H2O + (2R)-2-azaniumyl-4-{[(2R)-2-azaniumyl-2-carboxylatoethyl]sulfanyl}butanoate -> Pyruvate + NH3 + Homocysteine in the cytosol. L-cystathionine L-homocysteine-lyase (deaminating; pyruvate-forming) (EC 4.4.1.13, 4.4.1.6, 4.4.1.8), encoded by NZ_CP032707_1_2831285_2832376.

Genes: NZ_CP032707_1_2216846_2217652, NZ_CP032707_1_117154_118422, NZ_CP032707_1_2207085_2208209, NZ_CP032707_1_2831237_2832364, NZ_CP032707_1_457311_458441, NZ_CP032707_1_954593_955837, NZ_CP032707_1_1770955_1771878, NZ_CP032707_1_2831285_2832376, NZ_CP032707_1_117160_118422, NZ_CP032707_1_2207076_2208209